Pyrimidine metabolism in Catenibacterium sp. CAG:290
Subsystem of 1262767.0 (lanl/friendlyNets), a genome-scale metabolic model of Catenibacterium sp. CAG:290. It holds 51 reactions and 30 genes.
The model file names no subsystems; reactions are grouped by the subsystem or pathway that their identifiers have in BiGG, VMH, KEGG or MetaCyc, so a group may be only a fragment of its pathway.

1. ATP:CMP phosphotransferase (rxn00364_c0), EC 2.7.4.14, 2.7.4.25
   ATP + CMP + H+ <-> ADP + CDP  (cytosol)
   Genes: CDE27674.1 or CDE28990.1

2. 2'-Deoxycytidine diphosphate:oxidized-thioredoxin 2'-oxidoreductase (rxn06076_c0), EC 1.17.4.1
   CDP + trdrd -> H2O + dCDP + trdox  (cytosol)
   Genes: CDE28889.1

3. ATP:dCMP phosphotransferase (rxn01219_c0), EC 2.7.4.14, 2.7.4.25
   dCMP + ATP + H+ <-> dCDP + ADP  (cytosol)
   Genes: CDE27674.1 or CDE28990.1

4. dCTP:cytidine 5'-phosphotransferase (rxn01705_c0), EC 2.7.1.48
   dCTP + Cytidine <-> CMP + H+ + dCDP  (cytosol)
   Genes: CDE29023.1 or CDE29055.1

5. dCTP:uridine 5'-phosphotransferase (rxn01674_c0), EC 2.7.1.48
   Uridine + dCTP <-> H+ + UMP + dCDP  (cytosol)
   Genes: CDE29023.1 or CDE29055.1

6. dATP:uridine 5'-phosphotransferase (rxn01129_c0), EC 2.7.1.48
   dATP + Uridine <-> dADP + H+ + UMP  (cytosol)
   Genes: CDE29023.1 or CDE29055.1

7. dGTP:uridine 5'-phosphotransferase (rxn01370_c0), EC 2.7.1.48
   dGTP + Uridine <-> H+ + UMP + dGDP  (cytosol)
   Genes: CDE29023.1 or CDE29055.1

8. ATP:UMP phosphotransferase (rxn00119_c0), EC 2.7.4.14, 2.7.4.22, 2.7.4.4
   ATP + H+ + UMP <-> ADP + UDP  (cytosol)
   Genes: CDE27722.1

9. dUTP:uridine 5'-phosphotransferase (rxn01679_c0), EC 2.7.1.48
   Uridine + dUTP <-> H+ + UMP + dUDP  (cytosol)
   Genes: CDE29023.1 or CDE29055.1

10. ITP:uridine 5'-phosphotransferase (rxn00715_c0), EC 2.7.1.48
   ITP + Uridine <-> H+ + IDP + UMP  (cytosol)
   Genes: CDE29023.1

11. ITP:cytidine 5'-phosphotransferase (rxn00707_c0), EC 2.7.1.48
   ITP + Cytidine <-> IDP + CMP + H+  (cytosol)
   Genes: CDE29023.1

12. dUTP:cytidine 5'-phosphotransferase (rxn01706_c0), EC 2.7.1.48
   dUTP + Cytidine <-> dUDP + CMP + H+  (cytosol)
   Genes: CDE29023.1 or CDE29055.1

13. ATP:dUMP phosphotransferase (rxn01517_c0), EC 2.7.4.4, 2.7.4.9
   ATP + H+ + dUMP <-> ADP + dUDP  (cytosol)
   Genes: CDE28287.1

14. dGTP:cytidine 5'-phosphotransferase (rxn01510_c0), EC 2.7.1.48
   dGTP + Cytidine <-> CMP + H+ + dGDP  (cytosol)
   Genes: CDE29023.1 or CDE29055.1

15. dATP:cytidine 5'-phosphotransferase (rxn01128_c0), EC 2.7.1.48
   dATP + Cytidine <-> CMP + H+ + dADP  (cytosol)
   Genes: CDE29023.1 or CDE29055.1

16. NADPH:oxidized-thioredoxin oxidoreductase (rxn05289_c0), EC 1.6.4.5, 1.8.1.9
   NADPH + H+ + trdox <-> NADP + trdrd  (cytosol)
   Genes: CDE27852.1

17. 2'-Deoxyuridine 5'-triphosphate:oxydized-thioredoxin 2'-oxidoreductase (rxn05235_c0), EC 1.17.4.2
   trdrd + CTP -> trdox + H2O + dCTP  (cytosol)
   Genes: CDE27404.1 or CDE28892.1

18. 2'-Deoxyuridine 5'-triphosphate:oxydized-thioredoxin 2'-oxidoreductase (rxn05236_c0), EC 1.17.4.2
   UTP + trdrd -> H2O + dUTP + trdox  (cytosol)
   Genes: CDE27404.1 or CDE28892.1

19. dUTP nucleotidohydrolase (rxn01519_c0), EC 3.6.1.19, 3.6.1.23
   H2O + dUTP -> PPi + 2 H+ + dUMP  (cytosol)
   Genes: CDE28922.1

20. 5,10-Methylenetetrahydrofolate:dUMP C-methyltransferase (rxn01520_c0), EC 2.1.1.45
   5-10-Methylenetetrahydrofolate + dUMP -> dTMP + Dihydrofolate  (cytosol)
   Genes: CDE28688.1

21. ATP:dTMP phosphotransferase (rxn01513_c0), EC 2.7.4.12, 2.7.4.13, 2.7.4.9
   ATP + H+ + dTMP <-> ADP + dTDP  (cytosol)
   Genes: CDE28287.1

22. 2'-Deoxyuridine 5'-diphosphate:oxidized-thioredoxin 2'-oxidoreductase (rxn06075_c0), EC 1.17.4.1
   UDP + trdrd -> H2O + dUDP + trdox  (cytosol)
   Genes: CDE28889.1

23. ATP:CDP phosphotransferase (rxn00409_c0), EC 2.7.4.6
   ATP + CDP -> ADP + CTP  (cytosol)

24. dCMP aminohydrolase (rxn01217_c0), EC 3.5.4.12
   H2O + H+ + dCMP -> dUMP + NH3  (cytosol)
   Genes: CDE28524.1

25. (S)-Dihydroorotate amidohydrolase (rxn01465_c0), EC 3.5.2.3
   S-Dihydroorotate + H2O <-> N-Carbamoyl-L-aspartate + H+  (cytosol)
   Genes: CDE28199.1

26. GTP:cytidine 5'-phosphotransferase (rxn00369_c0), EC 2.7.1.-, 2.7.1.48
   GTP + Cytidine -> GDP + CMP + H+  (cytosol)
   Genes: CDE29023.1

27. thymidine:phosphate deoxy-alpha-D-ribosyltransferase (rxn01146_c0), EC 2.4.2.2, 2.4.2.4
   Thymidine + Phosphate <-> Thymine + deoxyribose-1-phosphate  (cytosol)
   Genes: CDE28105.1

28. deoxyuridine:orthophosphate 2-deoxy-D-ribosyltransferase (rxn01799_c0), EC 2.4.2.1, 2.4.2.23, 2.4.2.3
   Phosphate + Deoxyuridine <-> Uracil + deoxyribose-1-phosphate  (cytosol)
   Genes: CDE27903.1 or CDE27653.1 or CDE28105.1

29. uracil hydro-lyase (adding D-ribose 5-phosphate;pseudouridine-5'-phosphate-forming) (rxn00776_c0), EC 3.2.-.-, 4.2.1.70
   Uracil + ribose-5-phosphate -> Pseudouridine 5'-phosphate + H2O  (cytosol)
   Genes: CDE27206.1

30. UMP:diphosphate phospho-alpha-D-ribosyltransferase (rxn00711_c0), EC 2.4.2.9
   Uracil + PRPP -> PPi + H+ + UMP  (cytosol)
   Genes: CDE27030.1

31. Uridine:phosphate alpha-D-ribosyltransferase (rxn01366_c0), EC 2.4.2.2, 2.4.2.3
   Phosphate + Uridine <-> Uracil + Ribose 1-phosphate  (cytosol)
   Genes: CDE28105.1

32. Cytidine:orthophosphate alpha-D-ribosyltransferase (rxn01648_c0), EC 2.4.2.2
   Phosphate + Cytidine <-> Cytosine + Ribose 1-phosphate  (cytosol)
   Genes: CDE28105.1

33. dTTP:cytidine 5'-phosphotransferase (rxn01515_c0), EC 2.7.1.48
   TTP + Cytidine -> CMP + H+ + dTDP  (cytosol)
   Genes: CDE29023.1 or CDE29055.1

34. hydrogen-carbonate:L-glutamine amido-ligase (ADP-forming, carbamate-phosphorylating) (rxn00414_c0), EC 6.3.5.5
   H2O + 2 ATP + L-Glutamine + H2CO3 -> 2 ADP + Phosphate + L-Glutamate + 2 H+ + Carbamoylphosphate  (cytosol)
   Genes: CDE28242.1 and CDE28241.1

35. Carbamoyl-phosphate:L-aspartate carbamoyltransferase (rxn01018_c0), EC 2.1.3.2
   L-Aspartate + Carbamoylphosphate -> Phosphate + H+ + N-Carbamoyl-L-aspartate  (cytosol)
   Genes: CDE28110.1 or CDE28109.1

36. ATP:cytidine 5'-phosphotransferase (rxn00365_c0), EC 2.7.1.-, 2.7.1.213, 2.7.1.48
   ATP + Cytidine -> ADP + CMP + H+  (cytosol)
   Genes: CDE29023.1

37. (S)-dihydroorotate:NAD+ oxidoreductase (rxn01361_c0), EC 1.3.1.14, 1.3.3.2
   NAD + S-Dihydroorotate <-> NADH + H+ + Orotate  (cytosol)
   Genes: CDE28200.1 or CDE28201.1

38. Orotidine-5'-phosphate:diphosphate phospho-alpha-D-ribosyl-transferase (rxn01362_c0), EC 2.4.2.10
   Orotate + PRPP -> PPi + H+ + Orotidylic acid  (cytosol)
   Genes: CDE28457.1

39. orotidine-5'-phosphate carboxy-lyase (UMP-forming) (rxn00710_c0), EC 4.1.1.23
   Orotidylic acid + H+ -> UMP + CO2  (cytosol)
   Genes: CDE28456.1

40. ATP:thymidine 5'-phosphotransferase (rxn01143_c0), EC 2.7.1.21
   ATP + Thymidine -> dTMP + ADP + H+  (cytosol)
   Genes: CDE27440.1

41. Deoxycytidine aminohydrolase (rxn01800_c0), EC 3.5.4.14, 3.5.4.5
   Deoxycytidine + H2O + H+ -> NH3 + Deoxyuridine  (cytosol)
   Genes: CDE28087.1

42. ATP:deoxyuridine 5'-phosphotransferase (rxn01518_c0), EC 2.7.1.21
   Deoxyuridine + ATP -> ADP + H+ + dUMP  (cytosol)
   Genes: CDE27440.1

43. Cytidine aminohydrolase (rxn01368_c0), EC 3.5.4.5
   H2O + H+ + Cytidine -> NH3 + Uridine  (cytosol)
   Genes: CDE28087.1

44. dTTP:uridine 5'-phosphotransferase (rxn01516_c0), EC 2.7.1.48
   Uridine + TTP -> H+ + UMP + dTDP  (cytosol)
   Genes: CDE29023.1 or CDE29055.1

45. UTP:uridine 5'-phosphotransferase (rxn00712_c0), EC 2.7.1.48
   UTP + Uridine -> UDP + H+ + UMP  (cytosol)
   Genes: CDE29023.1 or CDE29055.1

46. GTP:uridine 5'-phosphotransferase (rxn00713_c0), EC 2.7.1.48
   GTP + Uridine -> GDP + H+ + UMP  (cytosol)
   Genes: CDE29023.1

47. ATP:uridine 5'-phosphotransferase (rxn00709_c0), EC 2.7.1.48
   ATP + Uridine -> ADP + H+ + UMP  (cytosol)
   Genes: CDE29023.1

48. ATP:UDP phosphotransferase (rxn00117_c0), EC 2.7.4.6
   ATP + UDP -> ADP + UTP  (cytosol)

49. UTP:L-glutamine amido-ligase (ADP-forming) (rxn00412_c0), EC 6.3.4.2
   H2O + ATP + L-Glutamine + UTP -> ADP + Phosphate + L-Glutamate + CTP + 2 H+  (cytosol)
   Genes: CDE28230.1

50. UTP:ammonia ligase(ADP-forming) (rxn00410_c0), EC 6.3.4.2
   ATP + NH3 + UTP -> ADP + Phosphate + CTP + 2 H+  (cytosol)
   Genes: CDE28230.1

51. UTP:cytidine 5'-phosphotransferase (rxn00368_c0), EC 2.7.1.48
   UTP + Cytidine -> UDP + CMP + H+  (cytosol)
   Genes: CDE29023.1